One subsystem of metaCycRxns (SysBioChalmers/RAVEN), a genome-scale metabolic model of an organism or community that the file does not name: 9 reactions.

- CTP + H2O -> CDP + H+ + Phosphate. CTP diphosphohydrolase (EC 3.6.1.15), no gene assigned.
- CDP + Red-Thioredoxin -> dCDP + Ox-Thioredoxin + H2O. CDPREDUCT-RXN (EC 1.17.4.1), no gene assigned.
- ATP + dCDP -> ADP + dCTP. ATP:nucleoside-diphosphate phosphatransferase (EC 2.7.4.6), no gene assigned.
- Red-Thioredoxin + UDP -> dUDP + Ox-Thioredoxin + H2O. UDPREDUCT-RXN (EC 1.17.4.1), no gene assigned.
- ATP + dUDP -> ADP + dUTP. ATP:nucleoside-diphosphate phosphatransferase (EC 2.7.4.6), no gene assigned.
- dUTP + H2O -> dUMP + PPi + H+. dUTP nucleotidohydrolase (EC 3.6.1.23, 3.6.1.9), no gene assigned.
- dUMP + (-)CH2H4folate -> DIHYDROFOLATE-GLU-N + dTMP. 5,10-Methylenetetrahydrofolate:dUMP C-methyltransferase (EC 2.1.1.45), no gene assigned.
- ATP + dTMP -> ADP + dTDP. ATP:dTMP phosphotransferase (EC 2.7.4.12, 2.7.4.13, 2.7.4.9), no gene assigned.
- ATP + dTDP -> ADP + TTP. ATP:nucleoside-diphosphate phosphatransferase (EC 2.7.4.6), no gene assigned.

Subsystem: pyrimidine deoxyribonucleotides de novo biosynthesis I